Clostridium_sp__ASF356_SEED_model (gregmedlock/bagm): Atrazine degradation
Organism: Clostridium sp. MD294
4 reactions and 2 genes.
The model file names no subsystems; reactions are grouped by the subsystem or pathway that their identifiers have in BiGG, VMH, KEGG or MetaCyc, so a group may be only a fragment of its pathway.

reaction | equation | compartment | EC | gene rule | PMID
rxn04779_c0: rxn04779 | H2O + H+ + Cyromazine <-> NH3 + N-Cyclopropylammeline | cytosol_0 | 3.5.4.- | fig|97138.36.peg.866 | -
rxn04780_c0: rxn04780 | H2O + H+ + N-Cyclopropylammeline <-> NH3 + N-Cyclopropylammelide | cytosol_0 | 3.5.4.- | fig|97138.36.peg.866 | -
rxn04781_c0: rxn04781 | H2O + H+ + N-Cyclopropylammelide <-> Cyanuric acid + Cyclopropylamine | cytosol_0 | 3.5.4.- | fig|97138.36.peg.866 | -
rxn03849_c0: biuret amidohydrolase | H2O + Biuret <-> NH3 + Allophanate | cytosol_0 | 3.5.1.84 | fig|97138.36.peg.580 | -

Genes: fig|97138.36.peg.866, fig|97138.36.peg.580